AGORA2 Klebsiella oxytoca E718: Glutamate metabolism
Organism: Klebsiella oxytoca E718
14 reactions and 17 genes.
Reactions are grouped by the subsystem they have in other AGORA2 strains.

1. glutamate racemase (GLUR), EC 5.1.1.3
   D-Glutamate ⇌ L-glutamate  (cytoplasm)
   Genes: 1191061.3.126.peg

2. 4-aminobutyrate transaminase (ABTAr), EC 2.6.1.19
   4-Aminobutanoate + 2-Oxoglutarate ⇌ L-glutamate + Succinic semialdehyde  (cytoplasm)
   Genes: A225_RS26530

3. L-Alanine Transaminase (ALATA_L), EC 2.6.1.2
   2-Oxoglutarate + L-alanine ⇌ L-glutamate + Pyruvate  (cytoplasm)
   Genes: 1191061.3.4176.peg

4. Glutamine Synthetase (GLNS), EC 6.3.1.2
   ATP + L-glutamate + Ammonium → ADP + L-glutamine + H+ + phosphate  (cytoplasm)
   Genes: 1191061.3.7_18.peg

5. glutaminase (GLUN), EC 1.4.1.13, 1.4.7.1, 3.5.1.2, 3.5.1.38, 4.3.3.6, 6.3.4.2, 6.3.5.2, 6.3.5.4, 6.3.5.5
   L-glutamine + H2O → L-glutamate + Ammonium  (cytoplasm)
   Genes: 1191061.3.1728.peg or 1191061.3.3110.peg

6. glutamate dehydrogenase (NAD) (GLUDxi), EC 1.4.1.4
   L-glutamate + H2O + NAD+ → 2-Oxoglutarate + H+ + NADH + Ammonium  (cytoplasm)
   Genes: 1191061.3.2576.peg

7. glutamate dehydrogenase (NADP) (GLUDy), EC 1.4.1.4
   L-glutamate + H2O + NADP+ ⇌ 2-Oxoglutarate + H+ + NADPH + Ammonium  (cytoplasm)
   Genes: 1191061.3.2455_8.peg or 1191061.3.2576.peg

8. L-Glutamate:NADP+ oxidoreductase (transaminating) (GLUOX), EC 1.4.1.13
   2 L-glutamate + NADP+ ⇌ 2-Oxoglutarate + L-glutamine + H+ + NADPH  (cytoplasm)
   Genes: A225_RS25525 and (A225_RS21185 or A225_RS17435 or A225_RS25530)

9. glutamate synthase (NADH2) (GLUSx), EC 1.4.1.13
   2-Oxoglutarate + L-glutamine + H+ + NADH → 2 L-glutamate + NAD+  (cytoplasm)
   Genes: 1191061.3.3548_2.peg or 1191061.3.5205_1.peg or 1191061.3.5206_2.peg

10. Glutamate mutase (GLUM)
   L-glutamate ⇌ L-threo-3-Methylaspartate + H+  (cytoplasm)

11. Methylaspartase (3MASPL)
   L-threo-3-Methylaspartate + H+ → Mesaconate + Ammonium  (cytoplasm)

12. Mesaconate hydratase (MESCONH)
   H2O + Mesaconate ⇌ (S)-Citramalate  (cytoplasm)

13. 1-pyrroline-5-carboxylate dehydrogenase (P5CD), EC 1.5.1.12
   1-Pyrroline-5-carboxylate + 2 H2O + NAD+ → L-glutamate + H+ + NADH  (cytoplasm)
   Genes: A225_RS23930 or A225_RS11090

14. 1-pyrroline-5-carboxylate dehydrogenase (PUTA3), EC 1.5.1.12
   L-Glutamate 5-semialdehyde + H2O + NAD+ → L-glutamate + 2 H+ + NADH  (cytoplasm)
   Genes: A225_RS11090 or A225_RS23930

Genes: A225_RS26530, 1191061.3.4176.peg, 1191061.3.7_18.peg, 1191061.3.2576.peg, 1191061.3.2455_8.peg, 1191061.3.1728.peg, 1191061.3.3110.peg, A225_RS25525, A225_RS21185, A225_RS17435, A225_RS25530, 1191061.3.126.peg, 1191061.3.3548_2.peg, 1191061.3.5205_1.peg, 1191061.3.5206_2.peg, A225_RS23930, A225_RS11090